Pathway: Metabolic pathways - Fibrobacter succinogenes (part 3 of 5)
KEGG pathway fsc01100
Organism: Fibrobacter succinogenes (Prokaryotes > Bacteria > Fibrobacterota > Fibrobacter)
Genes are placed on KEGG's reference pathway by orthology. The organism may not use every step.
Only part of this genome's gene assignments is listed here.

PreQ1 biosynthesis, GTP => 7-Aminomethyl-7-deazaguanine (module M00988, partly present):
5. 7,8-Dihydroneopterin 3'-triphosphate <=> 6-Carboxy-5,6,7,8-tetrahydropterin. 7,8-Dihydroneopterin 3'-triphosphate + H2O <=> 6-Carboxy-5,6,7,8-tetrahydropterin + Acetaldehyde + Triphosphate (R09959, EC 4.1.2.50). Catalysed by 6-pyruvoyltetrahydropterin/6-carboxytetrahydropterin synthase: FSU_0217.
6. 6-Carboxy-5,6,7,8-tetrahydropterin <=> 7-Carboxy-7-carbaguanine. 6-Carboxy-5,6,7,8-tetrahydropterin <=> 7-Carboxy-7-carbaguanine + Ammonia (R10002, EC 4.3.99.3). Catalysed by 7-carboxy-7-deazaguanine synthase: FSU_0216.
7. 7-Carboxy-7-carbaguanine <=> 7-Cyano-7-carbaguanine. 2 ATP + Ammonia + 7-Carboxy-7-carbaguanine <=> 2 AMP + 2 Diphosphate + 7-Cyano-7-carbaguanine (R09978, EC 6.3.4.20). Catalysed by 7-cyano-7-deazaguanine synthase: FSU_0218.
8. 7-Cyano-7-carbaguanine <=> 7-Aminomethyl-7-carbaguanine. Reaction R07605.

De novo pyrimidine biosynthesis, glutamine (+ PRPP) => UMP (module M00051, partly present):
1. L-Glutamine <=> Carbamoyl phosphate. 2 ATP + L-Glutamine + HCO3- + H2O <=> 2 ADP + Orthophosphate + L-Glutamate + Carbamoyl phosphate (R00575, EC 6.3.5.5). Catalysed by carbamoyl-phosphate synthase large subunit: carB_1 (FSU_0201), carB_2 (FSU_1279); carbamoyl-phosphate synthase small subunit: carA (FSU_0200).
2. Carbamoyl phosphate <=> N-Carbamoyl-L-aspartate. Carbamoyl phosphate + L-Aspartate <=> Orthophosphate + N-Carbamoyl-L-aspartate (R01397, EC 2.1.3.2). Catalysed by aspartate carbamoyltransferase catalytic subunit: pyrB (FSU_0665).
3. N-Carbamoyl-L-aspartate <=> (S)-Dihydroorotate. (S)-Dihydroorotate + H2O <=> N-Carbamoyl-L-aspartate (R01993, EC 3.5.2.3). Catalysed by dihydroorotase: FSU_0664.
4. (S)-Dihydroorotate <=> Orotate. (S)-Dihydroorotate + Quinone <=> Orotate + Hydroquinone (R01868, EC 1.3.5.2). Catalysed by dihydroorotate dehydrogenase: FSU_0506.
5. Orotate + 5-Phospho-alpha-D-ribose 1-diphosphate <=> Orotidine 5'-phosphate. Orotidine 5'-phosphate + Diphosphate <=> Orotate + 5-Phospho-alpha-D-ribose 1-diphosphate (R01870, EC 2.4.2.10). Catalysed by orotate phosphoribosyltransferase: pyrE (FSU_0884).
6. Orotidine 5'-phosphate <=> UMP. Orotidine 5'-phosphate <=> UMP + CO2 (R00965, EC 4.1.1.23). Catalysed by orotidine-5'-phosphate decarboxylase: pyrF (FSU_2138).

Pimeloyl-ACP biosynthesis, BioC-BioH pathway, malonyl-ACP => pimeloyl-ACP (module M00572, partly present):
1. Malonyl-[acyl-carrier protein] <=> Malonyl-[acp] methyl ester. Reaction R09543.
2. Malonyl-[acp] methyl ester <=> 3-Ketoglutaryl-[acp] methyl ester. Malonyl-[acp] methyl ester + Malonyl-[acyl-carrier protein] <=> 3-Ketoglutaryl-[acp] methyl ester + CO2 + Acyl-carrier protein (R10115, EC 2.3.1.179, 2.3.1.41). Catalysed by 3-oxoacyl-[acyl-carrier-protein] synthase I: FSU_0267; 3-oxoacyl-[acyl-carrier-protein] synthase II: FSU_0061, fabF_1, fabF_2, fabF_3.
3. 3-Ketoglutaryl-[acp] methyl ester <=> 3-Hydroxyglutaryl-[acp] methyl ester. 3-Ketoglutaryl-[acp] methyl ester + NADPH + H+ <=> 3-Hydroxyglutaryl-[acp] methyl ester + NADP+ (R10116, EC 1.1.1.100). Catalysed by 3-oxoacyl-[acyl-carrier protein] reductase: FSU_0062, FSU_0265, fabG.
4. 3-Hydroxyglutaryl-[acp] methyl ester <=> Enoylglutaryl-[acp] methyl ester. 3-Hydroxyglutaryl-[acp] methyl ester <=> Enoylglutaryl-[acp] methyl ester + H2O (R10117, EC 4.2.1.59). Catalysed by 3-hydroxyacyl-[acyl-carrier-protein] dehydratase: fabZ, FSU_0361.
5. Enoylglutaryl-[acp] methyl ester <=> Glutaryl-[acp] methyl ester. Reaction R10118.
6. Glutaryl-[acp] methyl ester <=> 3-Ketopimeloyl-[acp] methyl ester. Glutaryl-[acp] methyl ester + Malonyl-[acyl-carrier protein] <=> 3-Ketopimeloyl-[acp] methyl ester + CO2 + Acyl-carrier protein (R10119, EC 2.3.1.179, 2.3.1.41). Catalysed by 3-oxoacyl-[acyl-carrier-protein] synthase I: FSU_0267; 3-oxoacyl-[acyl-carrier-protein] synthase II: FSU_0061, fabF_1, fabF_2, fabF_3.
7. 3-Ketopimeloyl-[acp] methyl ester <=> 3-Hydroxypimeloyl-[acp] methyl ester. 3-Ketopimeloyl-[acp] methyl ester + NADPH + H+ <=> 3-Hydroxypimeloyl-[acp] methyl ester + NADP+ (R10120, EC 1.1.1.100). Catalysed by 3-oxoacyl-[acyl-carrier protein] reductase: FSU_0062, FSU_0265, fabG.
8. 3-Hydroxypimeloyl-[acp] methyl ester <=> Enoylpimeloyl-[acp] methyl ester. 3-Hydroxypimeloyl-[acp] methyl ester <=> Enoylpimeloyl-[acp] methyl ester + H2O (R10121, EC 4.2.1.59). Catalysed by 3-hydroxyacyl-[acyl-carrier-protein] dehydratase: fabZ, FSU_0361.
9. Enoylpimeloyl-[acp] methyl ester <=> Pimeloyl-[acyl-carrier protein] methyl ester. Reaction R10122.
10. Pimeloyl-[acyl-carrier protein] methyl ester <=> Pimeloyl-[acyl-carrier protein]. Reaction R09725.

Shikimate pathway, phosphoenolpyruvate + erythrose-4P => chorismate (module M00022, partly present):
1. Phosphoenolpyruvate + D-Erythrose 4-phosphate <=> 2-Dehydro-3-deoxy-D-arabino-heptonate 7-phosphate. Reaction R01826.
2. 2-Dehydro-3-deoxy-D-arabino-heptonate 7-phosphate <=> 3-Dehydroquinate. 2-Dehydro-3-deoxy-D-arabino-heptonate 7-phosphate <=> 3-Dehydroquinate + Orthophosphate (R03083, EC 4.2.3.4). Catalysed by shikimate kinase / 3-dehydroquinate synthase: aroKB (FSU_2787).
3. 3-Dehydroquinate <=> 3-Dehydroshikimate. 3-Dehydroquinate <=> 3-Dehydroshikimate + H2O (R03084, EC 4.2.1.10). Catalysed by 3-dehydroquinate dehydratase I: FSU_2060.
4. 3-Dehydroshikimate <=> Shikimate. Reaction R02413.
5. Shikimate <=> Shikimate 3-phosphate. ATP + Shikimate <=> ADP + Shikimate 3-phosphate (R02412, EC 2.7.1.71). Catalysed by shikimate kinase / 3-dehydroquinate synthase: aroKB.
6. Shikimate 3-phosphate <=> 5-O-(1-Carboxyvinyl)-3-phosphoshikimate. Phosphoenolpyruvate + Shikimate 3-phosphate <=> Orthophosphate + 5-O-(1-Carboxyvinyl)-3-phosphoshikimate (R03460, EC 2.5.1.19). Catalysed by 3-phosphoshikimate 1-carboxyvinyltransferase: aroA (FSU_2109).
7. 5-O-(1-Carboxyvinyl)-3-phosphoshikimate <=> Chorismate. 5-O-(1-Carboxyvinyl)-3-phosphoshikimate <=> Chorismate + Orthophosphate (R01714, EC 4.2.3.5). Catalysed by chorismate synthase: aroC (FSU_1965).

Pyrimidine deoxyribonucleotide biosynthesis, UDP => dTTP (module M00938, partly present):
1. UDP <=> dUDP. Reaction R02018.
2. dUDP <=> dUTP. ATP + dUDP <=> ADP + dUTP (R02331, EC 2.7.4.6). Catalysed by nucleoside-diphosphate kinase: ndk.
3. dUTP <=> dUMP. dUTP + H2O <=> dUMP + Diphosphate (R02100, EC 3.6.1.23). Catalysed by dUTP diphosphatase: dut (FSU_0400).
4. dUMP <=> dTMP. dUMP + 5,10-Methylenetetrahydrofolate <=> Dihydrofolate + dTMP (R02101, EC 2.1.1.45). Catalysed by thymidylate synthase: thyA (FSU_3079).
5. dTMP <=> dTDP. ATP + dTMP <=> ADP + dTDP (R02094, EC 2.7.4.9). Catalysed by dTMP kinase: tmk (FSU_1935).
6. dTDP <=> dTTP. ATP + dTDP <=> ADP + dTTP (R02093, EC 2.7.4.6). Catalysed by nucleoside-diphosphate kinase: ndk.

UDP-MurNAc biosynthesis, Fru-6P => UDP-MurNAc (module M00995, partly present):
1. D-Fructose 6-phosphate <=> D-Glucosamine 6-phosphate. L-Glutamine + D-Fructose 6-phosphate <=> L-Glutamate + D-Glucosamine 6-phosphate (R00768, EC 2.6.1.16). Catalysed by glutamine---fructose-6-phosphate transaminase (isomerizing): glmS (FSU_1319).
2. D-Glucosamine 6-phosphate <=> alpha-D-Glucosamine 1-phosphate. Reaction R02060.
3. alpha-D-Glucosamine 1-phosphate <=> N-Acetyl-alpha-D-glucosamine 1-phosphate. Reaction R05332.
4. N-Acetyl-alpha-D-glucosamine 1-phosphate <=> UDP-N-acetyl-alpha-D-glucosamine. UTP + N-Acetyl-alpha-D-glucosamine 1-phosphate <=> Diphosphate + UDP-N-acetyl-alpha-D-glucosamine (R00416, EC 2.7.7.23). Catalysed by UDP-N-acetylglucosamine/UDP-N-acetylgalactosamine diphosphorylase: FSU_0643.
5. UDP-N-acetyl-alpha-D-glucosamine <=> UDP-N-acetyl-3-(1-carboxyvinyl)-D-glucosamine. Phosphoenolpyruvate + UDP-N-acetyl-alpha-D-glucosamine <=> UDP-N-acetyl-3-(1-carboxyvinyl)-D-glucosamine + Orthophosphate (R00660, EC 2.5.1.7). Catalysed by UDP-N-acetylglucosamine 1-carboxyvinyltransferase: murA (FSU_0600).
6. UDP-N-acetyl-3-(1-carboxyvinyl)-D-glucosamine <=> UDP-N-acetylmuramate. UDP-N-acetylmuramate + NAD+ <=> UDP-N-acetyl-3-(1-carboxyvinyl)-D-glucosamine + NADH + H+ (R03191, EC 1.3.1.98). Catalysed by UDP-N-acetylmuramate dehydrogenase: murB (FSU_0705). Alternatively: UDP-N-acetylmuramate + NADP+ <=> UDP-N-acetyl-3-(1-carboxyvinyl)-D-glucosamine + NADPH + H+ (R03192, EC 1.3.1.98). Catalysed by UDP-N-acetylmuramate dehydrogenase: murB.

Tryptophan biosynthesis, chorismate => tryptophan (module M00023, partly present):
1. Chorismate <=> Anthranilate. Chorismate + Ammonia <=> Anthranilate + Pyruvate + H2O (R00985, EC 4.1.3.27). Catalysed by anthranilate synthase component I: trpE (FSU_0540); anthranilate synthase/phosphoribosyltransferase: trpD (FSU_0541). Alternatively: Chorismate + L-Glutamine <=> Anthranilate + Pyruvate + L-Glutamate (R00986, EC 4.1.3.27). Catalysed by anthranilate synthase component I: trpE; anthranilate synthase/phosphoribosyltransferase: trpD.
2. Anthranilate <=> N-(5-Phospho-D-ribosyl)anthranilate. N-(5-Phospho-D-ribosyl)anthranilate + Diphosphate <=> Anthranilate + 5-Phospho-alpha-D-ribose 1-diphosphate (R01073, EC 2.4.2.18). Catalysed by anthranilate synthase/phosphoribosyltransferase: trpD.
3. N-(5-Phospho-D-ribosyl)anthranilate <=> 1-(2-Carboxyphenylamino)-1-deoxy-D-ribulose 5-phosphate. Reaction R03509.
4. 1-(2-Carboxyphenylamino)-1-deoxy-D-ribulose 5-phosphate <=> Indoleglycerol phosphate. Reaction R03508.
5. Indoleglycerol phosphate <=> L-Tryptophan. L-Serine + Indoleglycerol phosphate <=> L-Tryptophan + D-Glyceraldehyde 3-phosphate + H2O (R02722, EC 4.2.1.20). Catalysed by tryptophan synthase alpha chain: trpA (FSU_0587); tryptophan synthase beta chain: trpB (FSU_0586); tryptophan synthase beta chain: FSU_0310.

Ornithine biosynthesis, glutamate => ornithine (module M00028, partly present):
1. L-Glutamate <=> N-Acetyl-L-glutamate. Acetyl-CoA + L-Glutamate <=> CoA + N-Acetyl-L-glutamate (R00259, EC 2.3.1.1). Catalysed by glutamate N-acetyltransferase / amino-acid N-acetyltransferase: argJ (FSU_0655); amino-acid N-acetyltransferase: argA (FSU_1986).
2. N-Acetyl-L-glutamate <=> N-Acetyl-L-glutamate 5-phosphate. ATP + N-Acetyl-L-glutamate <=> ADP + N-Acetyl-L-glutamate 5-phosphate (R02649, EC 2.7.2.8). Catalysed by acetylglutamate kinase: argB (FSU_2745).
3. N-Acetyl-L-glutamate 5-phosphate <=> N-Acetyl-L-glutamate 5-semialdehyde. N-Acetyl-L-glutamate 5-semialdehyde + Orthophosphate + NADP+ <=> N-Acetyl-L-glutamate 5-phosphate + NADPH + H+ (R03443, EC 1.2.1.38). Catalysed by N-acetyl-gamma-glutamyl-phosphate reductase: argC (FSU_0754).
4. N-Acetyl-L-glutamate 5-semialdehyde <=> N-Acetylornithine. Reaction R02283.
5. N-Acetylornithine <=> L-Ornithine. N-Acetylornithine + L-Glutamate <=> L-Ornithine + N-Acetyl-L-glutamate (R02282, EC 2.3.1.35). Catalysed by glutamate N-acetyltransferase / amino-acid N-acetyltransferase: argJ.

Deoxyribonucleotide biosynthesis, ADP/GDP/CDP/UDP => dATP/dGTP/dCTP/dUTP (module M00053, partly present):
1. ADP <=> dADP. Reaction R02017.
2. dADP <=> dATP. ATP + dADP <=> ADP + dATP (R01137, EC 2.7.4.6). Catalysed by nucleoside-diphosphate kinase: ndk.
3. New starting compound: GDP <=> dGDP. Reaction R02019.
4. dGDP <=> dGTP. ATP + dGDP <=> ADP + dGTP (R01857, EC 2.7.4.6). Catalysed by nucleoside-diphosphate kinase: ndk.
5. New starting compound: CDP <=> dCDP. Reaction R02024.
6. dCDP <=> dCTP. ATP + dCDP <=> ADP + dCTP (R02326, EC 2.7.4.6). Catalysed by nucleoside-diphosphate kinase: ndk.
7. New starting compound: UDP <=> dUDP. Reaction R02018.
8. dUDP <=> dUTP. Reaction R02331 (ndk), as in step 2 of module M00938.

Biotin biosynthesis, BioW pathway, pimelate => pimeloyl-CoA => biotin (module M00577, partly present):
1. Pimelate <=> Pimeloyl-CoA. ATP + Pimelate + CoA <=> AMP + Diphosphate + Pimeloyl-CoA (R03209, EC 6.2.1.14). Catalysed by 6-carboxyhexanoate--CoA ligase: bioW (FSU_0221).
2. Pimeloyl-CoA <=> 8-Amino-7-oxononanoate. Reaction R03210.
3. 8-Amino-7-oxononanoate <=> 7,8-Diaminononanoate. S-Adenosyl-L-methionine + 8-Amino-7-oxononanoate <=> S-Adenosyl-4-methylthio-2-oxobutanoate + 7,8-Diaminononanoate (R03231, EC 2.6.1.62). Catalysed by adenosylmethionine---8-amino-7-oxononanoate aminotransferase: bioA (FSU_0223).
4. 7,8-Diaminononanoate <=> Dethiobiotin. ATP + 7,8-Diaminononanoate + CO2 <=> ADP + Orthophosphate + Dethiobiotin (R03182, EC 6.3.3.3). Catalysed by dethiobiotin synthetase: bioD (FSU_0219).
5. Dethiobiotin <=> Biotin. Dethiobiotin + Sulfur donor + 2 S-Adenosyl-L-methionine + 2 e- + 2 H+ <=> Biotin + 2 L-Methionine + 2 5'-Deoxyadenosine (R01078, EC 2.8.1.6). Catalysed by biotin synthase: FSU_0562, bioB (FSU_1052).

Tyrosine biosynthesis, chorismate => HPP => tyrosine (module M00025, partly present):
1. Chorismate <=> Prephenate (R01715, EC 5.4.99.5). Catalysed by chorismate mutase: FSU_3128.
2. Prephenate <=> 3-(4-Hydroxyphenyl)pyruvate. Prephenate + NAD+ <=> 3-(4-Hydroxyphenyl)pyruvate + CO2 + NADH + H+ (R01728, EC 1.3.1.12). Catalysed by prephenate dehydrogenase: FSU_3129.
3. 3-(4-Hydroxyphenyl)pyruvate <=> L-Tyrosine. L-Tyrosine + 2-Oxoglutarate <=> 3-(4-Hydroxyphenyl)pyruvate + L-Glutamate (R00734, EC 2.6.1.1, 2.6.1.9). Catalysed by aspartate aminotransferase: FSU_0518; histidinol-phosphate aminotransferase: hisC_1, hisC_2.

C10-C20 isoprenoid biosynthesis, bacteria (module M00364, partly present):
1. Dimethylallyl diphosphate + Isopentenyl diphosphate <=> Geranyl diphosphate. Dimethylallyl diphosphate + Isopentenyl diphosphate <=> Diphosphate + Geranyl diphosphate (R01658, EC 2.5.1.1). Catalysed by geranylgeranyl diphosphate synthase, type II: crtE (FSU_2135).
2. Geranyl diphosphate + Isopentenyl diphosphate <=> trans,trans-Farnesyl diphosphate. Geranyl diphosphate + Isopentenyl diphosphate <=> Diphosphate + trans,trans-Farnesyl diphosphate (R02003, EC 2.5.1.10). Catalysed by geranylgeranyl diphosphate synthase, type II: crtE.
3. trans,trans-Farnesyl diphosphate + Isopentenyl diphosphate <=> Geranylgeranyl diphosphate. trans,trans-Farnesyl diphosphate + Isopentenyl diphosphate <=> Diphosphate + Geranylgeranyl diphosphate (R02061, EC 2.5.1.29). Catalysed by geranylgeranyl diphosphate synthase, type II: crtE.

Methionine degradation (module M00035, partly present):
1. L-Methionine <=> S-Adenosyl-L-methionine. Orthophosphate + Diphosphate + S-Adenosyl-L-methionine <=> ATP + L-Methionine + H2O (R00177, EC 2.5.1.6). Catalysed by S-adenosylmethionine synthetase: metK (FSU_0038).
2. S-Adenosyl-L-methionine <=> S-Adenosyl-L-homocysteine. S-Adenosyl-L-methionine + DNA cytosine <=> S-Adenosyl-L-homocysteine + 5-Methylcytosine in DNA (R04858, EC 2.1.1.37). Catalysed by DNA (cytosine-5)-methyltransferase 1: dcm (FSU_1379).
3. S-Adenosyl-L-homocysteine <=> L-Homocysteine. S-Adenosyl-L-homocysteine + H2O <=> Adenosine + L-Homocysteine (R00192, EC 3.13.2.1). Catalysed by adenosylhomocysteinase: ahcY (FSU_1754).
4. L-Serine + L-Homocysteine <=> L-Cystathionine. Reaction R01290.

C1-unit interconversion, prokaryotes (module M00140, partly present):
1. Tetrahydrofolate <=> 5,10-Methylenetetrahydrofolate. 5,10-Methylenetetrahydrofolate + Glycine + H2O <=> Tetrahydrofolate + L-Serine (R00945, EC 2.1.2.1). Catalysed by glycine hydroxymethyltransferase: glyA (FSU_3049).
2. 5,10-Methylenetetrahydrofolate <=> 5,10-Methenyltetrahydrofolate. 5,10-Methylenetetrahydrofolate + NADP+ <=> 5,10-Methenyltetrahydrofolate + NADPH (R01220, EC 1.5.1.5). Catalysed by methylenetetrahydrofolate dehydrogenase (NADP+) / methenyltetrahydrofolate cyclohydrolase: folD (FSU_1983).
3. 5,10-Methenyltetrahydrofolate <=> 10-Formyltetrahydrofolate. 5,10-Methenyltetrahydrofolate + H2O <=> 10-Formyltetrahydrofolate + H+ (R01655, EC 3.5.4.9). Catalysed by methylenetetrahydrofolate dehydrogenase (NADP+) / methenyltetrahydrofolate cyclohydrolase: folD.
4. 10-Formyltetrahydrofolate <=> Tetrahydrofolate. Reaction R00943.

Coenzyme A biosynthesis, pantothenate => CoA (module M00120, partly present):
1. Pantothenate <=> D-4'-Phosphopantothenate. ATP + Pantothenate <=> ADP + D-4'-Phosphopantothenate (R03018, EC 2.7.1.33). Catalysed by type III pantothenate kinase: FSU_0176.
2. D-4'-Phosphopantothenate <=> (R)-4'-Phosphopantothenoyl-L-cysteine. Reaction R04230 or R04231.
3. (R)-4'-Phosphopantothenoyl-L-cysteine <=> Pantetheine 4'-phosphate. Reaction R03269.
4. Pantetheine 4'-phosphate <=> Dephospho-CoA. ATP + Pantetheine 4'-phosphate <=> Diphosphate + Dephospho-CoA (R03035, EC 2.7.7.3). Catalysed by pantetheine-phosphate adenylyltransferase: coaD (FSU_3115).
5. Dephospho-CoA <=> CoA. ATP + Dephospho-CoA <=> ADP + CoA (R00130, EC 2.7.1.24). Catalysed by dephospho-CoA kinase: coaE (FSU_2604).

Isoleucine biosynthesis, pyruvate => 2-oxobutanoate (module M00535, partly present):
1. Pyruvate <=> (R)-2-Methylmalate. Reaction R07399.
2. (R)-2-Methylmalate <=> 2-Methylmaleate. (R)-2-Methylmalate <=> 2-Methylmaleate + H2O (R03896, EC 4.2.1.35). Catalysed by 3-isopropylmalate/(R)-2-methylmalate dehydratase large subunit: leuC; 3-isopropylmalate/(R)-2-methylmalate dehydratase small subunit: leuD.
3. 2-Methylmaleate <=> D-erythro-3-Methylmalate. 2-Methylmaleate + H2O <=> D-erythro-3-Methylmalate (R03898, EC 4.2.1.35). Catalysed by 3-isopropylmalate/(R)-2-methylmalate dehydratase large subunit: leuC; 3-isopropylmalate/(R)-2-methylmalate dehydratase small subunit: leuD.
4. D-erythro-3-Methylmalate <=> 2-Oxobutanoate. 2-Oxobutanoate + CO2 + NADH + H+ <=> D-erythro-3-Methylmalate + NAD+ (R00994, EC 1.1.1.85). Catalysed by 3-isopropylmalate dehydrogenase: leuB.

Thiamine salvage pathway, HMP/HET => TMP (module M00899, partly present):
1. 5-(2-Hydroxyethyl)-4-methylthiazole <=> 4-Methyl-5-(2-phosphooxyethyl)thiazole. Reaction R04448.
2. New starting compound: 4-Amino-5-hydroxymethyl-2-methylpyrimidine <=> 4-Amino-2-methyl-5-(phosphooxymethyl)pyrimidine. ATP + 4-Amino-5-hydroxymethyl-2-methylpyrimidine <=> ADP + 4-Amino-2-methyl-5-(phosphooxymethyl)pyrimidine (R03471, EC 2.7.1.49). Catalysed by hydroxymethylpyrimidine/phosphomethylpyrimidine kinase: thiD.
3. 4-Amino-2-methyl-5-(phosphooxymethyl)pyrimidine <=> 4-Amino-5-hydroxymethyl-2-methylpyrimidine diphosphate. Reaction R04509 (thiD), as in step 7 of module M00127.
4. 4-Amino-5-hydroxymethyl-2-methylpyrimidine diphosphate + 4-Methyl-5-(2-phosphooxyethyl)thiazole <=> Thiamin monophosphate. 4-Amino-5-hydroxymethyl-2-methylpyrimidine diphosphate + 4-Methyl-5-(2-phosphooxyethyl)thiazole <=> Diphosphate + Thiamin monophosphate (R03223, EC 2.5.1.3). Catalysed by thiamine-phosphate pyrophosphorylase: FSU_0144, thiE.

Menaquinone biosynthesis, futalosine pathway (module M00930, partly present):
1. Chorismate <=> 3-[(1-Carboxyvinyl)oxy]benzoate. Reaction R10666.
2. 3-[(1-Carboxyvinyl)oxy]benzoate <=> 6-Amino-6-deoxyfutalosine. S-Adenosyl-L-methionine + 3-[(1-Carboxyvinyl)oxy]benzoate + H2O <=> 6-Amino-6-deoxyfutalosine + L-Methionine + HCO3- (R10667, EC 2.5.1.120). Catalysed by aminodeoxyfutalosine synthase: FSU_2870.
3. 6-Amino-6-deoxyfutalosine <=> Futalosine. Reaction R10695.
4. Futalosine <=> Dehypoxanthine futalosine. Futalosine + H2O <=> Dehypoxanthine futalosine + Hypoxanthine (R08587, EC 3.2.2.26). Catalysed by futalosine hydrolase: FSU_2393.
5. Dehypoxanthine futalosine <=> Cyclic dehypoxanthine futalosine. Dehypoxanthine futalosine + S-Adenosyl-L-methionine <=> Cyclic dehypoxanthine futalosine + 5'-Deoxyadenosine + L-Methionine (R08588, EC 1.21.98.1). Catalysed by cyclic dehypoxanthinyl futalosine synthase: FSU_2467.
6. Cyclic dehypoxanthine futalosine <=> 1,4-Dihydroxy-6-naphthoate. Reaction R08589.

Polyamine biosynthesis, arginine => agmatine => putrescine => spermidine (module M00133, partly present):
1. L-Arginine <=> Agmatine. L-Arginine <=> Agmatine + CO2 (R00566, EC 4.1.1.19). Catalysed by arginine decarboxylase: speA (FSU_0921).
2. Agmatine <=> Putrescine. Reaction R01157.
3. New starting compound: S-Adenosyl-L-methionine <=> S-Adenosylmethioninamine. Reaction R00178.
4. S-Adenosylmethioninamine + Putrescine <=> Spermidine. S-Adenosylmethioninamine + Putrescine <=> 5'-Methylthioadenosine + Spermidine (R01920, EC 2.5.1.16). Catalysed by spermidine synthase: FSU_1626.

Heme biosynthesis, archaea, siroheme => heme (module M00847, partly present):
1. Siroheme <=> 12,18-Didecarboxysiroheme. Reaction R12000.
2. 12,18-Didecarboxysiroheme <=> Fe-coproporphyrin III (R12001). Catalysed by Fe-coproporphyrin III synthase: FSU_0306.
3. Fe-coproporphyrin III <=> Heme. Fe-coproporphyrin III + 2 S-Adenosyl-L-methionine <=> Heme + 2 CO2 + 2 5'-Deoxyadenosine + 2 L-Methionine (R12002, EC 1.3.98.6). Catalysed by AdoMet-dependent heme synthase: FSU_0293.

Guanine ribonucleotide degradation, GMP => Urate (module M00959, partly present):
1. GMP <=> Guanosine. GMP + H2O <=> Guanosine + Orthophosphate (R01227, EC 3.1.3.5). Catalysed by 5'/3'-nucleotidase: surE (FSU_0779); 5'-nucleotidase / UDP-sugar diphosphatase: FSU_0109.
2. Guanosine <=> Guanine. Reaction R02147.
3. Guanine <=> Xanthine. Guanine + H2O <=> Xanthine + Ammonia (R01676, EC 3.5.4.3). Catalysed by guanine deaminase: FSU_3137.
4. Xanthine <=> Urate. Reaction R02103 or R02107.

UDP-MurNAc biosynthesis, anhMurNAc => UDP-MurNAc (module M00996, partly present):
1. 1,6-Anhydro-N-acetyl-beta-muramate <=> N-Acetylmuramic acid 6-phosphate. Reaction R12755.
2. N-Acetylmuramic acid 6-phosphate <=> N-Acetylmuramate. Reaction R11785.
3. N-Acetylmuramate <=> N-Acetylmuramic acid alpha-1-phosphate. N-Acetylmuramate + ATP <=> N-Acetylmuramic acid alpha-1-phosphate + ADP (R11024, EC 2.7.1.221). Catalysed by N-acetylmuramate 1-kinase: FSU_0099.
4. N-Acetylmuramic acid alpha-1-phosphate <=> UDP-N-acetylmuramate. N-Acetylmuramic acid alpha-1-phosphate + UTP <=> UDP-N-acetylmuramate + Diphosphate (R11025, EC 2.7.7.99). Catalysed by N-acetyl-alpha-D-muramate 1-phosphate uridylyltransferase: FSU_0360.

GDP-Man biosynthesis, Man => GDP-Man (module M01015, partly present):
1. D-Mannose <=> D-Mannose 6-phosphate. Reaction R01326.
2. D-Mannose 6-phosphate <=> D-Mannose 1-phosphate (R01818, EC 5.4.2.8). Catalysed by phosphomannomutase: rfbK (FSU_1843), FSU_2051.
3. D-Mannose 1-phosphate <=> GDP-mannose. GTP + D-Mannose 1-phosphate <=> Diphosphate + GDP-mannose (R00885, EC 2.7.7.13). Catalysed by mannose-1-phosphate guanylyltransferase: FSU_1215.

GDP-D-Rha biosynthesis, GDP-Man => GDP-D-Rha (module M01018, partly present):
1. GDP-mannose <=> GDP-4-dehydro-6-deoxy-D-mannose. Reaction R00888.
2. GDP-4-dehydro-6-deoxy-D-mannose <=> GDP-6-deoxy-D-mannose. GDP-6-deoxy-D-mannose + NAD+ <=> GDP-4-dehydro-6-deoxy-D-mannose + NADH + H+ (R03397, EC 1.1.1.281). Catalysed by GDP-4-dehydro-6-deoxy-D-mannose reductase: rmd (FSU_2786). Alternatively: GDP-6-deoxy-D-mannose + NADP+ <=> GDP-4-dehydro-6-deoxy-D-mannose + NADPH + H+ (R03399, EC 1.1.1.281). Catalysed by GDP-4-dehydro-6-deoxy-D-mannose reductase: rmd.

Further reactions:
* trans,trans-Farnesyl diphosphate <=> Presqualene diphosphate. 2 trans,trans-Farnesyl diphosphate <=> Diphosphate + Presqualene diphosphate (R00702, EC 2.5.1.21). Catalysed by farnesyl-diphosphate farnesyltransferase: FSU_0391.
* Presqualene diphosphate <=> Squalene. Presqualene diphosphate + NADPH + H+ <=> Diphosphate + Squalene + NADP+ (R02872, EC 2.5.1.21). Catalysed by farnesyl-diphosphate farnesyltransferase: FSU_0391.
* Malonyl-CoA + Acyl-carrier protein <=> Malonyl-[acyl-carrier protein]. Malonyl-CoA + Acyl-carrier protein <=> CoA + Malonyl-[acyl-carrier protein] (R01626, EC 2.3.1.39). Catalysed by [acyl-carrier-protein] S-malonyltransferase: fabD (FSU_0059).
* 4-Hydroxy-2-oxopentanoate <=> Pyruvate + Acetaldehyde. Acetaldehyde + Pyruvate <=> 4-Hydroxy-2-oxopentanoate (R00750, EC 4.1.3.39). Catalysed by 4-hydroxy 2-oxovalerate aldolase: FSU_2557.
* 2-Oxoglutarate <=> L-Glutamate. L-Glutamate + NADP+ + H2O <=> 2-Oxoglutarate + Ammonia + NADPH + H+ (R00248, EC 1.4.1.13, 1.4.1.4). Catalysed by glutamate dehydrogenase (NADP+): gdhA (FSU_0066); glutamate synthase (NADPH) large chain: gltB (FSU_2320); glutamate synthase (NADPH) small chain: gltA_2 (FSU_1347), gltD (FSU_2321).
* trans-Anhydromevalonate 5-phosphate <=> Isopentenyl phosphate. trans-Anhydromevalonate 5-phosphate <=> Isopentenyl phosphate + CO2 (R12895, EC 4.1.1.126). Catalysed by flavin prenyltransferase: ubiX (FSU_2417).
* alpha-D-Glucose 6-phosphate <=> beta-D-Glucose 6-phosphate (R02739, EC 5.3.1.9). Catalysed by glucose-6-phosphate isomerase: gpi.
* L-Glutamate <=> L-Glutamyl-tRNA(Glu). tRNA(Glu) + L-Glutamate + ATP <=> L-Glutamyl-tRNA(Glu) + Diphosphate + AMP (R05578, EC 6.1.1.17). Catalysed by glutamyl-tRNA synthetase: gltX (FSU_1175).
* 2-Phosphoglycolate <=> Glycolate. 2-Phosphoglycolate + H2O <=> Glycolate + Orthophosphate (R01334, EC 3.1.3.18). Catalysed by phosphoglycolate phosphatase: FSU_0860.
* Demethylmenaquinol <=> Menaquinol. Demethylmenaquinol + S-Adenosyl-L-methionine <=> Menaquinol + S-Adenosyl-L-homocysteine (R09736, EC 2.1.1.163). Catalysed by demethylmenaquinone methyltransferase / 2-methoxy-6-polyprenyl-1,4-benzoquinol methylase: FSU_2416.
* 4-Hydroxybenzoate + all-trans-Polyprenyl diphosphate <=> 4-Hydroxy-3-polyprenylbenzoate. all-trans-Polyprenyl diphosphate + 4-Hydroxybenzoate <=> 4-Hydroxy-3-polyprenylbenzoate + Diphosphate (R05000, EC 2.5.1.39). Catalysed by 4-hydroxybenzoate polyprenyltransferase: FSU_2418.
* 4-Hydroxy-3-polyprenylbenzoate <=> 2-Polyprenylphenol. 2-Polyprenylphenol + CO2 <=> 4-Hydroxy-3-polyprenylbenzoate (R04985, EC 4.1.1.98). Catalysed by 4-hydroxy-3-polyprenylbenzoate decarboxylase: FSU_1152; flavin prenyltransferase: ubiX.
* 2-Methoxy-6-all-trans-polyprenyl-1,4-benzoquinol <=> 5-Methoxy-2-methyl-3-(all-trans-polyprenyl)benzene-1,4-diol. S-Adenosyl-L-methionine + 2-Methoxy-6-all-trans-polyprenyl-1,4-benzoquinol <=> S-Adenosyl-L-homocysteine + 5-Methoxy-2-methyl-3-(all-trans-polyprenyl)benzene-1,4-diol (R09737, EC 2.1.1.201). Catalysed by demethylmenaquinone methyltransferase / 2-methoxy-6-polyprenyl-1,4-benzoquinol methylase: FSU_2416.
* D-Xylulose <=> D-Xylulose 5-phosphate. ATP + D-Xylulose <=> ADP + D-Xylulose 5-phosphate (R01639, EC 2.7.1.17). Catalysed by xylulokinase: FSU_0710.
* N1-(5-Phospho-alpha-D-ribosyl)-5,6-dimethylbenzimidazole <=> alpha-Ribazole. N1-(5-Phospho-alpha-D-ribosyl)-5,6-dimethylbenzimidazole + H2O <=> alpha-Ribazole + Orthophosphate (R04594, EC 3.1.3.73). Catalysed by alpha-ribazole phosphatase: FSU_2930.
* Phenylacetic acid <=> Phenylacetyl-CoA. ATP + Phenylacetic acid + CoA <=> AMP + Diphosphate + Phenylacetyl-CoA (R02539, EC 6.2.1.30). Catalysed by phenylacetate-CoA ligase: FSU_2653.
* (Z)-But-2-ene-1,2,3-tricarboxylate <=> (2S,3R)-3-Hydroxybutane-1,2,3-tricarboxylate. (2S,3R)-3-Hydroxybutane-1,2,3-tricarboxylate <=> (Z)-But-2-ene-1,2,3-tricarboxylate + H2O (R04425, EC 4.2.1.99). Catalysed by aconitate hydratase A / 2-methylisocitrate dehydratase: acn.
* L-Leucine <=> 4-Methyl-2-oxopentanoate. L-Leucine + 2-Oxoglutarate <=> 4-Methyl-2-oxopentanoate + L-Glutamate (R01090, EC 2.6.1.42). Catalysed by branched-chain amino acid aminotransferase: ilvE.
* Oxaloacetate <=> L-Aspartate. L-Aspartate + 2-Oxoglutarate <=> Oxaloacetate + L-Glutamate (R00355, EC 2.6.1.1). Catalysed by aspartate aminotransferase: FSU_0518.
* Pyruvate <=> L-Alanine. L-Alanine + 2-Oxoglutarate <=> Pyruvate + L-Glutamate (R00258, EC 2.6.1.2). Catalysed by alanine-synthesizing transaminase: FSU_2911.
* Indoleglycerol phosphate <=> Indole. Indoleglycerol phosphate <=> Indole + D-Glyceraldehyde 3-phosphate (R02340, EC 4.2.1.20). Catalysed by tryptophan synthase alpha chain: trpA; tryptophan synthase beta chain: trpB; tryptophan synthase beta chain: FSU_0310.
* Nitrogen <=> Ammonia. 16 ATP + Nitrogen + 8 Reduced ferredoxin + 8 H+ + 16 H2O <=> 16 Orthophosphate + 16 ADP + 8 Oxidized ferredoxin + 2 Ammonia + Hydrogen (R05185, EC 1.18.6.1). Catalysed by nitrogenase molybdenum-iron protein alpha chain: FSU_1535, FSU_1545; nitrogenase iron protein NifH: nifH_1 (FSU_1532), nifH_2 (FSU_1546); nitrogenase molybdenum-iron protein beta chain: FSU_1534, FSU_1544.
* L-2-Amino-6-oxoheptanedioate <=> meso-2,6-Diaminoheptanedioate. meso-2,6-Diaminoheptanedioate + NADP+ + H2O <=> L-2-Amino-6-oxoheptanedioate + Ammonia + NADPH + H+ (R02755, EC 1.4.1.16). Catalysed by diaminopimelate dehydrogenase: FSU_0395.
* Acetate <=> Acetyl-CoA. ATP + Acetate + CoA <=> AMP + Diphosphate + Acetyl-CoA (R00235, EC 6.2.1.1). Catalysed by acetyl-CoA synthetase: FSU_0296.
* 5,10-Methylenetetrahydrofolate <=> 5-Methyltetrahydrofolate. 5-Methyltetrahydrofolate + NAD+ <=> 5,10-Methylenetetrahydrofolate + NADH + H+ (R07168, EC 1.5.1.54). Catalysed by methylenetetrahydrofolate reductase (NADH): FSU_1002.
* 2-Oxo-3-hydroxy-4-phosphobutanoate <=> O-Phospho-4-hydroxy-L-threonine. O-Phospho-4-hydroxy-L-threonine + 2-Oxoglutarate <=> 2-Oxo-3-hydroxy-4-phosphobutanoate + L-Glutamate (R05085, EC 2.6.1.52). Catalysed by phosphoserine aminotransferase: serC.
